One subsystem of KBase model GCF_000953135.1, a genome-scale metabolic model of Legionella fallonii LLAP-10: 36 reactions and 34 genes.
The model file names no subsystems; reactions are grouped by the subsystem or pathway that their identifiers have in BiGG, VMH, KEGG or MetaCyc, so a group may be only a fragment of its pathway.

reaction | equation | compartment | EC | gene rule | PMID
Butyryl-[acyl-carrier protein]:malonyl-CoA C-acyltransferase(decarboxylating, oxoacyl- and enoyl-reducing and thioester-hydrolysing) | NADPH + 2 H+ + But-2-enoyl-[acyl-carrier protein] → NADP + Butyryl-ACP | cytosol | 1.3.1.10 | LFA_RS12665 | -
butyryl-[acyl-carrier protein]:malonyl-[acyl-carrier-protein] C-acyltransferase (decarboxylating) | Butyryl-ACP + Malonyl-acyl-carrierprotein- → CO2 + 3-Oxohexanoyl-[acp] + ACP | cytosol | 2.3.1.179, 2.3.1.180, 2.3.1.41 | LFA_RS05940 and LFA_RS12650 and LFA_RS05960 and LFA_RS12645 and LFA_RS00705 and LFA_RS07030 | -
(3R)-3-Hydroxyhexanoyl-[acyl-carrier-protein]:NADP+ oxidoreductase | NADP + D-3-Hydroxyhexanoyl-[acp] ⇌ NADPH + 3-Oxohexanoyl-[acp] | cytosol | 1.1.1.100, 2.3.1.85, 2.3.1.86 | LFA_RS13760 and LFA_RS15750 and LFA_RS05950 and LFA_RS09910 and LFA_RS13510 and LFA_RS16800 and LFA_RS08180 and LFA_RS07040 | -
[Acyl-carrier-protein] acetyltransferase | CoA + H+ + hexadecanoyl-acp ⇌ Palmitoyl-CoA + ACP | cytosol | - | LFA_RS02930 and LFA_RS05945 | -
Malonyl-CoA:[acyl-carrier-protein] S-malonyltransferase | H+ + Malonyl-CoA + ACP ⇌ CoA + Malonyl-acyl-carrierprotein- | cytosol | 2.3.1.39, 2.3.1.85, 2.3.1.86 | LFA_RS02930 and LFA_RS05945 | -
hexanoyl-[acyl-carrier protein]:malonyl-[acyl-carrier-protein] C-acyltransferase (decarboxylating) | H+ + Hexanoyl-ACP + Malonyl-acyl-carrierprotein- → CO2 + 3-oxooctanoyl-acp + ACP | cytosol | 2.3.1.179, 2.3.1.180, 2.3.1.41 | LFA_RS05940 and LFA_RS12650 and LFA_RS05960 and LFA_RS12645 and LFA_RS00705 and LFA_RS07030 | -
(3R)-3-Hydroxyoctanoyl-[acyl-carrier-protein]:NADP+ oxidoreductase | NADP + (R)-3-Hydroxyoctanoyl-[acyl-carrier protein] ⇌ NADPH + H+ + 3-oxooctanoyl-acp | cytosol | 1.1.1.100, 2.3.1.85, 2.3.1.86 | LFA_RS13760 and LFA_RS15750 and LFA_RS05950 and LFA_RS09910 and LFA_RS13510 and LFA_RS16800 and LFA_RS08180 and LFA_RS07040 | -
acetyl-CoA:[acyl-carrier-protein] S-acetyltransferase | Acetyl-CoA + ACP ⇌ CoA + Acetyl-ACP | cytosol | 2.3.1.179, 2.3.1.180, 2.3.1.38 | LFA_RS05940 and LFA_RS12650 and LFA_RS05960 and LFA_RS12645 and LFA_RS00705 and LFA_RS07030 | -
Acyl-[acyl-carrier-protein]:malonyl-[acyl-carrier-protein] C-acyltransferase (decarboxylating) | Malonyl-acyl-carrierprotein- + Acetyl-ACP → CO2 + Acetoacetyl-ACP + ACP | cytosol | 2.3.1.179, 2.3.1.180, 2.3.1.41 | LFA_RS07030 and LFA_RS05940 and LFA_RS12650 and LFA_RS05960 and LFA_RS00705 and LFA_RS12645 | -
(3R)-3-Hydroxybutanoyl-[acyl-carrier protein]:NADP+ oxidoreductase | NADP + (R)-3-Hydroxybutanoyl-[acyl-carrier protein] ⇌ NADPH + Acetoacetyl-ACP | cytosol | 1.1.1.100, 2.3.1.85, 2.3.1.86 | LFA_RS13760 and LFA_RS15750 and LFA_RS05950 and LFA_RS09910 and LFA_RS13510 and LFA_RS16800 and LFA_RS08180 and LFA_RS07040 | -
fatty-acyl-ACP synthase (n-C14:0ACP), mitochondrial | H2O + 2 NADP + CO2 + Myristoyl-ACP + ACP → 2 NADPH + 2 H+ + Dodecanoyl-ACP + Malonyl-acyl-carrierprotein- | cytosol | - | - | -
dodecanoyl-[acyl-carrier-protein]:malonyl-[acyl-carrier-protein] C-acyltransferase (decarboxylating) | Dodecanoyl-ACP + Malonyl-acyl-carrierprotein- → CO2 + 3-oxotetradecanoyl-acp + ACP | cytosol | 2.3.1.179, 2.3.1.180, 2.3.1.41 | LFA_RS07030 and LFA_RS05940 and LFA_RS12650 and LFA_RS05960 and LFA_RS00705 and LFA_RS12645 | -
(3R)-3-Hydroxytetradecanoyl-[acyl-carrier-protein]:NADP+ oxidoreductase | NADP + HMA ⇌ NADPH + 3-oxotetradecanoyl-acp | cytosol | 1.1.1.100, 2.3.1.85, 2.3.1.86 | LFA_RS13760 and LFA_RS15750 and LFA_RS05950 and LFA_RS09910 and LFA_RS13510 and LFA_RS16800 and LFA_RS08180 and LFA_RS07040 | -
Decanoyl-[acyl-carrier protein]:malonyl-[acyl-carrier-protein] C-acyltransferase (decarboxylating) | Decanoyl-ACP + Malonyl-acyl-carrierprotein- → CO2 + 3-oxododecanoyl-acp + ACP | cytosol | 2.3.1.179, 2.3.1.180, 2.3.1.41 | LFA_RS07030 and LFA_RS05940 and LFA_RS05960 and LFA_RS12650 and LFA_RS00705 and LFA_RS12645 | -
(3R)-3-Hydroxydodecanoyl-[acyl-carrier-protein]:NADP+ oxidoreductase | NADP + D-3-Hydroxydodecanoyl-[acp] ⇌ NADPH + 3-oxododecanoyl-acp | cytosol | 1.1.1.100, 2.3.1.85, 2.3.1.86 | LFA_RS13760 and LFA_RS15750 and LFA_RS05950 and LFA_RS09910 and LFA_RS13510 and LFA_RS16800 and LFA_RS08180 and LFA_RS07040 | -
Tetradecanoyl-[acyl-carrier protein]:malonyl-[acyl-carrier-protein] C-acyltransferase (decarboxylating) | Myristoyl-ACP + Malonyl-acyl-carrierprotein- → CO2 + 3-oxohexadecanoyl-acp + ACP | cytosol | 2.3.1.179, 2.3.1.180, 2.3.1.41 | LFA_RS05940 and LFA_RS05960 and LFA_RS12650 and LFA_RS12645 and LFA_RS00705 and LFA_RS07030 | -
(3R)-3-Hydroxypalmitoyl-[acyl-carrier-protein]:NADP+ oxidoreductase | NADP + R-3-hydroxypalmitoyl-acyl-carrierprotein- ⇌ NADPH + 3-oxohexadecanoyl-acp | cytosol | 1.1.1.100, 2.3.1.85, 2.3.1.86 | LFA_RS13760 and LFA_RS15750 and LFA_RS05950 and LFA_RS09910 and LFA_RS13510 and LFA_RS16800 and LFA_RS08180 and LFA_RS07040 | -
Octanoyl-[acyl-carrier protein]:malonyl-[acyl-carrier-protein] C-acyltransferase (decarboxylating) | Octanoyl-ACP + Malonyl-acyl-carrierprotein- → CO2 + 3-oxodecanoyl-acp + ACP | cytosol | 2.3.1.179, 2.3.1.180, 2.3.1.41 | LFA_RS05940 and LFA_RS12650 and LFA_RS05960 and LFA_RS12645 and LFA_RS00705 and LFA_RS07030 | -
(3R)-3-Hydroxydecanoyl-[acyl-carrier-protein]:NADP+ oxidoreductase | NADP + (R)-3-Hydroxydecanoyl-[acyl-carrier protein] ⇌ NADPH + H+ + 3-oxodecanoyl-acp | cytosol | 1.1.1.100, 2.3.1.85, 2.3.1.86 | LFA_RS13760 and LFA_RS15750 and LFA_RS05950 and LFA_RS09910 and LFA_RS13510 and LFA_RS16800 and LFA_RS08180 and LFA_RS07040 | -
biotin-carboxyl-carrier-protein:carbon-dioxide ligase (ADP-forming) | ATP + H2CO3 + Holo-[carboxylase] ⇌ ADP + Phosphate + H+ + Carboxybiotin-carboxyl-carrier protein | cytosol | 6.3.4.14 | LFA_RS12120 and LFA_RS12125 | -
Dodecanoyl-[acyl-carrier protein]:malonyl-CoA C-acyltransferase(decarboxylating, oxoacyl- and enoyl-reducing) | NADH + 2 H+ + (2E)-Dodecenoyl-[acp] → NAD + Dodecanoyl-ACP | cytosol | 1.3.1.9, 2.3.1.86 | LFA_RS17690 and LFA_RS09070 and LFA_RS13710 | -
Tetradecanoyl-[acyl-carrier protein]:malonyl-CoA C-acyltransferase(decarboxylating, oxoacyl- and enoyl-reducing and thioester-hydrolysing) | NADPH + 2 H+ + (2E)-Tetradecenoyl-[acp] → NADP + Myristoyl-ACP | cytosol | 1.3.1.10, 2.3.1.85 | LFA_RS12665 | -
Decanoyl-[acyl-carrier protein]:malonyl-CoA C-acyltransferase(decarboxylating, oxoacyl- and enoyl-reducing) | NADH + 2 H+ + (2E)-Decenoyl-[acp] → NAD + Decanoyl-ACP | cytosol | 1.3.1.9, 2.3.1.86 | LFA_RS17690 and LFA_RS09070 and LFA_RS13710 | -
Decanoyl-[acyl-carrier protein]:malonyl-CoA C-acyltransferase(decarboxylating, oxoacyl- and enoyl-reducing and thioester-hydrolysing) | NADPH + 2 H+ + (2E)-Decenoyl-[acp] → NADP + Decanoyl-ACP | cytosol | 1.3.1.10, 2.3.1.85 | LFA_RS12665 | -
Butyryl-[acyl-carrier protein]:malonyl-CoA C-acyltransferase(decarboxylating, oxoacyl- and enoyl-reducing) | NADH + 2 H+ + But-2-enoyl-[acyl-carrier protein] → NAD + Butyryl-ACP | cytosol | 1.3.1.9, 2.3.1.86 | LFA_RS17690 and LFA_RS09070 and LFA_RS13710 | -
rxn07579 | NADH + H+ + (2E)-Octadecenoyl-[acp] ⇌ NAD + Stearoyl-[acyl-carrier protein] | cytosol | 1.3.1.-, 1.3.1.9 | LFA_RS13710 and LFA_RS17690 and LFA_RS09070 | -
fatty-acid--CoA ligase (hexadecenoate), peroxisomal | ATP + CoA + hexadecenoate → PPi + AMP + Hexadecenoyl-CoA | cytosol | - | LFA_RS09745 and LFA_RS06610 and LFA_RS13750 and LFA_RS11835 and LFA_RS14955 and LFA_RS11450 and LFA_RS03935 and LFA_RS14980 and LFA_RS07230 and LFA_RS18715 and LFA_RS15490 and LFA_RS08660 | -
Hexanoyl-[acyl-carrier protein]:oxoacyl- and enoyl-reducing and thioester-hydrolysing) | NADPH + H+ + (2E)-Hexenoyl-[acp] → NADP + Hexanoyl-ACP | cytosol | 1.3.1.10, 1.3.1.39, 2.3.1.85 | LFA_RS12665 | -
Octanoyl-[acyl-carrier protein]:malonyl-CoA C-acyltransferase(decarboxylating, oxoacyl- and enoyl-reducing) | NADH + H+ + (2E)-Octenoyl-[acp] → NAD + Octanoyl-ACP | cytosol | 1.3.1.9, 2.3.1.86 | LFA_RS17690 and LFA_RS09070 and LFA_RS13710 | -
Palmitate:CoA ligase (AMP-forming) | ATP + CoA + Palmitate → PPi + AMP + H+ + Palmitoyl-CoA | cytosol | 6.2.1.3 | LFA_RS09745 and LFA_RS06610 and LFA_RS13750 and LFA_RS11835 and LFA_RS14955 and LFA_RS11450 and LFA_RS03935 and LFA_RS14980 and LFA_RS07230 and LFA_RS18715 and LFA_RS15490 and LFA_RS08660 | -
Hexadecanoyl-[acyl-carrier protein:malonyl-CoA C-acyltransferase(decarboxylating, oxoacyl- and enoyl-reducing and thioester-hydrolysing) | NADPH + H+ + (2E)-Hexadecenoyl-[acp] → NADP + hexadecanoyl-acp | cytosol | 1.3.1.10, 2.3.1.85 | LFA_RS12665 | -
Dodecanoyl-[acyl-carrier protein]: malonyl-CoA C-acyltransferase(decarboxylating, oxoacyl- and enoyl-reducing and thioester-hydrolysing) | NADPH + 2 H+ + (2E)-Dodecenoyl-[acp] → NADP + Dodecanoyl-ACP | cytosol | 1.3.1.10, 1.3.1.39, 2.3.1.85 | LFA_RS12665 | -
Hexadecanoyl-[acyl-carrier protein]:malonyl-CoA C-acyltransferase(decarboxylating, oxoacyl- and enoyl-reducing) | NADH + H+ + (2E)-Hexadecenoyl-[acp] → NAD + hexadecanoyl-acp | cytosol | 1.3.1.9, 2.3.1.86 | LFA_RS13710 and LFA_RS17690 and LFA_RS09070 | -
Tetradecanoyl-[acyl-carrier protein]:malonyl-CoA C-acyltransferase(decarboxylating, oxoacyl- and enoyl-reducing) | NADH + 2 H+ + (2E)-Tetradecenoyl-[acp] → NAD + Myristoyl-ACP | cytosol | 1.3.1.9, 2.3.1.86 | LFA_RS13710 and LFA_RS17690 and LFA_RS09070 | -
Octanoyl-[acyl-carrier protein]:malonyl-CoA C-acyltransferase(decarboxylating, oxoacyl- and enoyl-reducing and thioester-hydrolysing) | NADPH + H+ + (2E)-Octenoyl-[acp] → NADP + Octanoyl-ACP | cytosol | 1.3.1.10, 1.3.1.39, 2.3.1.85 | LFA_RS12665 | -
Hexanoyl-[acyl-carrier protein]:malonyl-CoA C-acyltransferase(decarboxylating, oxoacyl- and enoyl-reducing) | NADH + H+ + (2E)-Hexenoyl-[acp] → NAD + Hexanoyl-ACP | cytosol | 1.3.1.9, 2.3.1.86 | LFA_RS17690 and LFA_RS09070 and LFA_RS13710 | -

Subsystem: Fatty acid biosynthesis